Reactions with no subsystem in Lactobacillus johnsonii
Subsystem of Lactobacillus_johnsonii_MAG_01_testmultiplegenomes (TheMEMOLab/SalmonMicrobialGenomeAtlas_SMGA), a genome-scale metabolic model of Lactobacillus johnsonii. It holds 7 reactions and 8 genes.

- ADP [cytosol] + 4 proton [extracellular space] + hydrogenphosphate [cytosol] <=> ATP [cytosol] + Water [cytosol] + 3 proton [cytosol]. ATP synthase (four protons for one ATP) (EC 3.6.3.14), encoded by Lactobacillus_johnsonii_MAG_01__testmultiplegenomes.RAST.CDS.635 or Lactobacillus_johnsonii_MAG_01__testmultiplegenomes.RAST.CDS.634 or (Lactobacillus_johnsonii_MAG_01__testmultiplegenomes.RAST.CDS.638 and Lactobacillus_johnsonii_MAG_01__testmultiplegenomes.RAST.CDS.640 and Lactobacillus_johnsonii_MAG_01__testmultiplegenomes.RAST.CDS.637 and Lactobacillus_johnsonii_MAG_01__testmultiplegenomes.RAST.CDS.639 and Lactobacillus_johnsonii_MAG_01__testmultiplegenomes.RAST.CDS.636) or Lactobacillus_johnsonii_MAG_01__testmultiplegenomes.RAST.CDS.633.
- 2 Cytochrome-C-ox + Ubiquinol-8 <=> 2 Cytochrome-C-red" + 2 proton + Ubiquinone-8 in the cytosol. cytochrome-c reductase (ubiquinol: 2 protons), no gene assigned.
- formaldehyde + Reduced glutathione <=> hydroxymethylglutathione in the cytosol. formaldehyde glutathione ligase (spontaneous) (EC 4.4.1.22), no gene assigned.
- 2 Fe2+ + proton + Nicotinamide adenine dinucleotide <=> 2 Fe3+ + Nicotinamide adenine dinucleotide - reduced in the cytosol. Fe2 NAD oxidoreductase, no gene assigned.
- 0.00280616 10-Formyltetrahydrofolate + 0.00280616 2-Demethylmenaquinone 8 + 0.00280616 5-Methyltetrahydrofolate + 0.00280616 acyl carrier protein + 0.0250106 Peptidoglycan polymer (n subunits) + 0.00280616 Adenosylcobalamin + 0.427934 L-alanine + 0.00280616 S-Adenosyl-L-methionine + 0.246697 L-arginine + 0.200831 L-asparagine + 0.200831 L-aspartate + 40.1102 ATP + 0.00280616 Biotin + 0.00280616 calcium(2+) + 0.00280616 Chloride + 0.0311453 cardiolipin (tetraoctadecanoyl, n-C18:0) + 0.00280616 Coenzyme A + 0.00280616 Co2+ + 0.0250106 core oligosaccharide lipid A + 0.0841036 CTP + 0.00280616 Cu2+ + 0.0761465 L-cysteine + 0.0212149 dATP + 0.0108318 dCTP + 0.0108318 dGTP + DNA replication + 0.0212149 dTTP + 0.00280616 Flavin adenine dinucleotide oxidized + 0.00280616 Fe2+ + 0.00280616 Fe3+ + 0.00280616 FMN + 0.219088 L-glutamine + 0.219088 L-glutamate + 0.50987 Glycine + 0.00280616 Reduced glutathione + 0.135407 GTP + 35.5403 Water + 0.0792636 L-histidine + 0.241799 L-isoleucine + 0.00280616 potassium + 0.375389 L-leucine + 0.285438 L-lysine + 0.127801 L-methionine + 0.00280616 magnesium + 0.00280616 Mn2+ + 0.00280616 Menaquinone 8 + 0.00280616 Nicotinamide adenine dinucleotide + 0.00280616 Nicotinamide adenine dinucleotide phosphate + 0.0311453 phosphatidylethanolamine (dioctadecanoyl, n-C18:0) + 0.0311453 Phosphatidylglycerol (dioctadecanoyl, n-C18:0) + 0.154519 L-phenylalanine + 0.00280616 Protoheme + 0.184355 L-proline + Protein biosynthesis + 0.00280616 Putrescine + 0.00280616 Pyridoxal 5-phosphate + 0.00280616 Ubiquinone-8 + 0.00280616 Riboflavin + RNA transcription + 0.179456 L-serine + 0.00280616 Siroheme + 0.00280616 sulfate + 0.00280616 Spermidine + 0.00280616 5,6,7,8-Tetrahydrofolate + 0.00280616 Thiamine diphosphate + 0.211073 L-threonine + 0.0472019 L-tryptophan + 0.120677 L-tyrosine + 0.00280616 UDP-N-acetyl-alpha-D-glucosamine(2-) + 0.0250106 Undecaprenyl diphosphate + 0.0908319 UTP + 0.352233 L-valine + 0.00280616 Zinc => 0.0250106 Peptidoglycan polymer (n-1 subunits) + 40 ADP + 0.00280616 apoprotein + Produced biomass + 0.00280616 Cobinamide + 0.00280616 5,6-Dimethylbenzimidazole + 40 proton + 39.9972 hydrogenphosphate + 0.484611 Diphosphate in the cytosol. bio1, no gene assigned.
- Enterochelin + Fe3+ => Fe-enterobactin in the extracellular space. enterobactin Fe(III) binding (spontaneous), no gene assigned.
- 2-Demethylmenaquinone 8 [cytosol] + 3.8 proton [cytosol] + Nicotinamide adenine dinucleotide - reduced [cytosol] => 2-Demethylmenaquinol 8 [cytosol] + 2.8 proton [extracellular space] + Nicotinamide adenine dinucleotide [cytosol]. NADH dehydrogenase (demethylmenaquinone-8 & 2.8 protons) (EC 1.6.5.3), no gene assigned.